Metabolic pathways - Methanospirillum purgamenti (part 3 of 4)
KEGG pathway mrtj01100
Organism: Methanospirillum purgamenti (Prokaryotes > Archaea > Methanobacteriota > Methanospirillum)
The steps and any description are KEGG's general ones. This genome's genes are matched to them by orthology.

F420 biosynthesis, archaea (module M00378, partly present)
Step 3: New starting compound: (2S)-2-Phospholactate <=> (2S)-Lactyl-2-diphospho-5'-guanosine. (2S)-2-Phospholactate + GTP <=> (2S)-Lactyl-2-diphospho-5'-guanosine + Diphosphate (R09397, EC 2.7.7.68). Catalysed by 2-phospho-L-lactate/phosphoenolpyruvate guanylyltransferase: cofC (KHC33_06680).
Step 4: (2S)-Lactyl-2-diphospho-5'-guanosine + 7,8-Didemethyl-8-hydroxy-5-deazariboflavin <=> Coenzyme F420-0. 7,8-Didemethyl-8-hydroxy-5-deazariboflavin + (2S)-Lactyl-2-diphospho-5'-guanosine <=> Coenzyme F420-0 + GMP (R09398, EC 2.7.8.28). Catalysed by LPPG:FO 2-phospho-L-lactate transferase: KHC33_16865.
Step 5: Coenzyme F420-0 <=> Coenzyme F420-1. Coenzyme F420-0 + GTP + L-Glutamate <=> Coenzyme F420-1 + GDP + Orthophosphate (R09399, EC 6.3.2.31). Catalysed by coenzyme F420-0:L-glutamate ligase / coenzyme F420-1:gamma-L-glutamate ligase: KHC33_09350.
Step 6: Coenzyme F420-1 <=> Coenzyme F420. Coenzyme F420-1 + GTP + L-Glutamate <=> Coenzyme F420 + GDP + Orthophosphate (R09400, EC 6.3.2.34). Catalysed by coenzyme F420-0:L-glutamate ligase / coenzyme F420-1:gamma-L-glutamate ligase: KHC33_09350.

Riboflavin biosynthesis, fungi, GTP => riboflavin/FMN/FAD (module M00911, partly present)
Step 1: GTP <=> 2,5-Diamino-6-(5-phospho-D-ribosylamino)pyrimidin-4(3H)-one. Reaction R00425. No gene is listed for this step.
Step 2: 2,5-Diamino-6-(5-phospho-D-ribosylamino)pyrimidin-4(3H)-one => 2,5-Diamino-6-(5-phospho-D-ribitylamino)pyrimidin-4(3H)-one. 2,5-Diamino-6-(5-phospho-D-ribosylamino)pyrimidin-4(3H)-one + NADH + H+ <=> 2,5-Diamino-6-(5-phospho-D-ribitylamino)pyrimidin-4(3H)-one + NAD+ (R09375, EC 1.1.1.302). Catalysed by 2,5-diamino-6-(ribosylamino)-4(3H)-pyrimidinone 5'-phosphate reductase: KHC33_03740, KHC33_09580. Alternatively: 2,5-Diamino-6-(5-phospho-D-ribosylamino)pyrimidin-4(3H)-one + NADPH + H+ <=> 2,5-Diamino-6-(5-phospho-D-ribitylamino)pyrimidin-4(3H)-one + NADP+ (R09376, EC 1.1.1.302). Catalysed by 2,5-diamino-6-(ribosylamino)-4(3H)-pyrimidinone 5'-phosphate reductase: KHC33_03740, KHC33_09580.
Step 3: 2,5-Diamino-6-(5-phospho-D-ribitylamino)pyrimidin-4(3H)-one <=> 5-Amino-6-(5'-phospho-D-ribitylamino)uracil. Reaction R09377. No gene is listed for this step.
Step 4: 5-Amino-6-(5'-phospho-D-ribitylamino)uracil <=> 5-Amino-6-(1-D-ribitylamino)uracil. Reaction R07280. No gene is listed for this step.
Step 5: New starting compound: D-Ribulose 5-phosphate <=> L-3,4-Dihydroxybutan-2-one 4-phosphate. D-Ribulose 5-phosphate <=> L-3,4-Dihydroxybutan-2-one 4-phosphate + Formate (R07281, EC 4.1.99.12). Catalysed by 3,4-dihydroxy 2-butanone 4-phosphate synthase: ribB (KHC33_06700).
Step 6: 5-Amino-6-(1-D-ribitylamino)uracil + L-3,4-Dihydroxybutan-2-one 4-phosphate <=> 6,7-Dimethyl-8-(D-ribityl)lumazine. 5-Amino-6-(1-D-ribitylamino)uracil + L-3,4-Dihydroxybutan-2-one 4-phosphate <=> 6,7-Dimethyl-8-(D-ribityl)lumazine + 2 H2O + Orthophosphate (R04457, EC 2.5.1.78). Catalysed by 6,7-dimethyl-8-ribityllumazine synthase: ribH (KHC33_00035).
Step 7: 6,7-Dimethyl-8-(D-ribityl)lumazine <=> Riboflavin. 2 6,7-Dimethyl-8-(D-ribityl)lumazine <=> Riboflavin + 5-Amino-6-(1-D-ribitylamino)uracil (R00066, EC 2.5.1.9). Catalysed by riboflavin synthase: ribC (KHC33_00030).
Step 8: Riboflavin <=> FMN. Reaction R00549. No gene is listed for this step.
Step 9: FMN <=> FAD. ATP + FMN <=> Diphosphate + FAD (R00161, EC 2.7.7.2). Catalysed by FAD synthetase: KHC33_16505.

Methanofuran biosynthesis (module M00935, partly present)
Step 1: D-Glyceraldehyde 3-phosphate <=> (5-Formylfuran-3-yl)methyl phosphate. (5-Formylfuran-3-yl)methyl phosphate + Orthophosphate + 2 H2O <=> 2 D-Glyceraldehyde 3-phosphate (R10935, EC 4.2.3.153). Catalysed by (5-formylfuran-3-yl)methyl phosphate synthase: KHC33_03460.
Step 2: (5-Formylfuran-3-yl)methyl phosphate <=> [5-(Aminomethyl)furan-3-yl]methyl phosphate. Reaction R11038. No gene is listed for this step.
Step 3: [5-(Aminomethyl)furan-3-yl]methyl phosphate <=> [5-(Aminomethyl)furan-3-yl]methyl diphosphate. [5-(Aminomethyl)furan-3-yl]methyl phosphate + ATP <=> [5-(Aminomethyl)furan-3-yl]methyl diphosphate + ADP (R11039, EC 2.7.4.31). Catalysed by 5-(aminomethyl)-3-furanmethanol phosphate kinase: KHC33_15865.
Step 4: New starting compound: L-Tyrosine <=> Tyramine. L-Tyrosine <=> Tyramine + CO2 (R00736, EC 4.1.1.25). Catalysed by tyrosine decarboxylase / aspartate 1-decarboxylase: mfnA (KHC33_03555).
Step 5: Tyramine <=> gamma-Glutamyltyramine. ATP + Tyramine + L-Glutamate <=> ADP + Orthophosphate + gamma-Glutamyltyramine (R10902, EC 6.3.4.24). Catalysed by tyramine---L-glutamate ligase: KHC33_08690.
Step 6: [5-(Aminomethyl)furan-3-yl]methyl diphosphate + gamma-Glutamyltyramine <=> (4-{4-[2-(gamma-L-Glutamylamino)ethyl]phenoxymethyl}furan-2-yl)methanamine. [5-(Aminomethyl)furan-3-yl]methyl diphosphate + gamma-Glutamyltyramine <=> (4-{4-[2-(gamma-L-Glutamylamino)ethyl]phenoxymethyl}furan-2-yl)methanamine + Diphosphate (R11040, EC 2.5.1.131). Catalysed by (4-(4-[2-(gamma-L-glutamylamino)ethyl]phenoxymethyl)furan-2-yl)methanamine synthase: KHC33_08695.

Shikimate pathway, phosphoenolpyruvate + erythrose-4P => chorismate (module M00022, partly present)
Step 1: Phosphoenolpyruvate + D-Erythrose 4-phosphate <=> 2-Dehydro-3-deoxy-D-arabino-heptonate 7-phosphate. Reaction R01826. No gene is listed for this step.
Step 2: 2-Dehydro-3-deoxy-D-arabino-heptonate 7-phosphate <=> 3-Dehydroquinate. Reaction R03083. No gene is listed for this step.
Step 3: 3-Dehydroquinate <=> 3-Dehydroshikimate. 3-Dehydroquinate <=> 3-Dehydroshikimate + H2O (R03084, EC 4.2.1.10). Catalysed by 3-dehydroquinate dehydratase I: KHC33_08795.
Step 4: 3-Dehydroshikimate <=> Shikimate. Reaction R02413. No gene is listed for this step.
Step 5: Shikimate <=> Shikimate 3-phosphate. ATP + Shikimate <=> ADP + Shikimate 3-phosphate (R02412, EC 2.7.1.71). Catalysed by shikimate kinase: KHC33_12615, KHC33_12630.
Step 6: Shikimate 3-phosphate <=> 5-O-(1-Carboxyvinyl)-3-phosphoshikimate. Phosphoenolpyruvate + Shikimate 3-phosphate <=> Orthophosphate + 5-O-(1-Carboxyvinyl)-3-phosphoshikimate (R03460, EC 2.5.1.19). Catalysed by 3-phosphoshikimate 1-carboxyvinyltransferase: aroA (KHC33_11790).
Step 7: 5-O-(1-Carboxyvinyl)-3-phosphoshikimate <=> Chorismate. 5-O-(1-Carboxyvinyl)-3-phosphoshikimate <=> Chorismate + Orthophosphate (R01714, EC 4.2.3.5). Catalysed by chorismate synthase: KHC33_11800.

Guanine ribonucleotide biosynthesis, IMP => GDP,GTP (module M00050, partly present)
Step 1: IMP <=> Xanthosine 5'-phosphate. IMP + NAD+ + H2O <=> Xanthosine 5'-phosphate + NADH + H+ (R01130, EC 1.1.1.205). Catalysed by IMP dehydrogenase: guaB (KHC33_03455).
Step 2: Xanthosine 5'-phosphate <=> GMP. ATP + Xanthosine 5'-phosphate + Ammonia <=> AMP + Diphosphate + GMP (R01230, EC 6.3.5.2). Catalysed by GMP synthase (glutamine-hydrolysing): guaA (KHC33_00465), KHC33_06155. Alternatively: ATP + Xanthosine 5'-phosphate + L-Glutamine + H2O <=> AMP + Diphosphate + GMP + L-Glutamate (R01231, EC 6.3.5.2). Catalysed by GMP synthase (glutamine-hydrolysing): guaA, KHC33_06155.
Step 3: GMP <=> GDP. Reaction R00332. No gene is listed for this step.
Step 4: GDP <=> GTP. ATP + GDP <=> ADP + GTP (R00330, EC 2.7.4.6). Catalysed by nucleoside-diphosphate kinase: ndk.

Deoxyribonucleotide biosynthesis, ADP/GDP/CDP/UDP => dATP/dGTP/dCTP/dUTP (module M00053, partly present)
Step 1: ADP <=> dADP. Reaction R02017. No gene is listed for this step.
Step 2: dADP <=> dATP. ATP + dADP <=> ADP + dATP (R01137, EC 2.7.4.6). Catalysed by nucleoside-diphosphate kinase: ndk.
Step 3: New starting compound: GDP <=> dGDP. Reaction R02019. No gene is listed for this step.
Step 4: dGDP <=> dGTP. ATP + dGDP <=> ADP + dGTP (R01857, EC 2.7.4.6). Catalysed by nucleoside-diphosphate kinase: ndk.
Step 5: New starting compound: CDP <=> dCDP. Reaction R02024. No gene is listed for this step.
Step 6: dCDP <=> dCTP. ATP + dCDP <=> ADP + dCTP (R02326, EC 2.7.4.6). Catalysed by nucleoside-diphosphate kinase: ndk.
Step 7: New starting compound: UDP <=> dUDP. Reaction R02018. No gene is listed for this step.
Step 8: dUDP <=> dUTP. ATP + dUDP <=> ADP + dUTP (R02331, EC 2.7.4.6). Catalysed by nucleoside-diphosphate kinase: ndk.

Coenzyme F430 biosynthesis, sirohydrochlorin => coenzyme F430 (module M00836, partly present)
Step 1: Sirohydrochlorin <=> Nickel-sirohydrochlorin. Sirohydrochlorin + Nickel(2+) <=> Nickel-sirohydrochlorin + 2 H+ (R11626, EC 4.99.1.11). Catalysed by sirohydrochlorin cobalto/nickelchelatase: cfbA.
Step 2: Nickel-sirohydrochlorin <=> Nickel-sirohydrochlorin a,c-diamide. Nickel-sirohydrochlorin + 2 ATP + 2 L-Glutamine + 2 H2O <=> Nickel-sirohydrochlorin a,c-diamide + 2 ADP + 2 L-Glutamate + 2 Orthophosphate (R11627, EC 6.3.5.12). Catalysed by Ni-sirohydrochlorin a,c-diamide synthase: cfbB (KHC33_10015).
Step 3: Nickel-sirohydrochlorin a,c-diamide <=> 15,17(3)-Seco-F430-17(3)-acid. ATP + Nickel-sirohydrochlorin a,c-diamide + 3 Reduced acceptor + H2O <=> ADP + Orthophosphate + 15,17(3)-Seco-F430-17(3)-acid + 3 Acceptor (R11628, EC 6.3.3.7). Catalysed by Ni-sirohydrochlorin a,c-diamide reductive cyclase subunit CfbD: cfbD (KHC33_10020).
Step 4: 15,17(3)-Seco-F430-17(3)-acid <=> Coenzyme F430. 15,17(3)-Seco-F430-17(3)-acid + ATP <=> Coenzyme F430 + ADP + Orthophosphate (R11629, EC 6.4.1.9). Catalysed by coenzyme F430 synthetase: cfbE (KHC33_10025).

Pyrimidine deoxyribonucleotide biosynthesis, UDP => dTTP (module M00938, partly present)
Step 1: UDP <=> dUDP. Reaction R02018. No gene is listed for this step.
Step 2: dUDP <=> dUTP. Reaction R02331 (ndk), as in step 8 of module M00053.
Step 3: dUTP <=> dUMP. Reaction R02100. No gene is listed for this step.
Step 4: dUMP <=> dTMP. dUMP + 5,10-Methylenetetrahydrofolate <=> Dihydrofolate + dTMP (R02101, EC 2.1.1.45). Catalysed by thymidylate synthase: KHC33_05435.
Step 5: dTMP <=> dTDP. ATP + dTMP <=> ADP + dTDP (R02094, EC 2.7.4.9). Catalysed by dTMP kinase: tmk (KHC33_03470).
Step 6: dTDP <=> dTTP. ATP + dTDP <=> ADP + dTTP (R02093, EC 2.7.4.6). Catalysed by nucleoside-diphosphate kinase: ndk.

Phenylalanine biosynthesis, chorismate => phenylpyruvate => phenylalanine (module M00024, partly present)
Step 1: Chorismate <=> Prephenate (R01715, EC 5.4.99.5). Catalysed by chorismate mutase: KHC33_00550; chorismate mutase / prephenate dehydratase: KHC33_11785.
Step 2: Prephenate <=> Phenylpyruvate. Prephenate <=> Phenylpyruvate + H2O + CO2 (R01373, EC 4.2.1.51). Catalysed by chorismate mutase / prephenate dehydratase: KHC33_11785.
Step 3: Phenylpyruvate <=> L-Phenylalanine. L-Phenylalanine + 2-Oxoglutarate <=> Phenylpyruvate + L-Glutamate (R00694, EC 2.6.1.1, 2.6.1.9). Catalysed by aspartate aminotransferase: KHC33_00040, KHC33_07485, KHC33_09155; histidinol-phosphate aminotransferase: KHC33_00455.

Tyrosine biosynthesis, chorismate => HPP => tyrosine (module M00025, partly present)
Step 1: Chorismate <=> Prephenate. Reaction R01715 (KHC33_00550, KHC33_11785), as in step 1 of module M00024.
Step 2: Prephenate <=> 3-(4-Hydroxyphenyl)pyruvate. Prephenate + NAD+ <=> 3-(4-Hydroxyphenyl)pyruvate + CO2 + NADH + H+ (R01728, EC 1.3.1.12). Catalysed by prephenate dehydrogenase: KHC33_11780.
Step 3: 3-(4-Hydroxyphenyl)pyruvate <=> L-Tyrosine. L-Tyrosine + 2-Oxoglutarate <=> 3-(4-Hydroxyphenyl)pyruvate + L-Glutamate (R00734, EC 2.6.1.1, 2.6.1.9). Catalysed by aspartate aminotransferase: KHC33_00040, KHC33_07485, KHC33_09155; histidinol-phosphate aminotransferase: KHC33_00455.

Polyamine biosynthesis, arginine => agmatine => putrescine => spermidine (module M00133, partly present)
Step 1: L-Arginine <=> Agmatine. L-Arginine <=> Agmatine + CO2 (R00566, EC 4.1.1.19). Catalysed by arginine decarboxylase: KHC33_04755.
Step 2: Agmatine <=> Putrescine. Reaction R01157. No gene is listed for this step.
Step 3: New starting compound: S-Adenosyl-L-methionine <=> S-Adenosylmethioninamine. S-Adenosyl-L-methionine + H+ <=> S-Adenosylmethioninamine + CO2 (R00178, EC 4.1.1.50). Catalysed by S-adenosylmethionine decarboxylase: speD (KHC33_02535).
Step 4: S-Adenosylmethioninamine + Putrescine <=> Spermidine. S-Adenosylmethioninamine + Putrescine <=> 5'-Methylthioadenosine + Spermidine (R01920, EC 2.5.1.16). Catalysed by spermidine synthase: speE (KHC33_02530).

C1-unit interconversion, prokaryotes (module M00140, partly present)
Step 1: Tetrahydrofolate <=> 5,10-Methylenetetrahydrofolate. 5,10-Methylenetetrahydrofolate + Glycine + H2O <=> Tetrahydrofolate + L-Serine (R00945, EC 2.1.2.1). Catalysed by glycine hydroxymethyltransferase: KHC33_04005.
Step 2: 5,10-Methylenetetrahydrofolate <=> 5,10-Methenyltetrahydrofolate. 5,10-Methylenetetrahydrofolate + NADP+ <=> 5,10-Methenyltetrahydrofolate + NADPH (R01220, EC 1.5.1.5). Catalysed by methylenetetrahydrofolate dehydrogenase (NADP+) / methenyltetrahydrofolate cyclohydrolase: folD (KHC33_04000).
Step 3: 5,10-Methenyltetrahydrofolate <=> 10-Formyltetrahydrofolate. 5,10-Methenyltetrahydrofolate + H2O <=> 10-Formyltetrahydrofolate + H+ (R01655, EC 3.5.4.9). Catalysed by methylenetetrahydrofolate dehydrogenase (NADP+) / methenyltetrahydrofolate cyclohydrolase: folD.
Step 4: 10-Formyltetrahydrofolate <=> Tetrahydrofolate. Reaction R00943. No gene is listed for this step.

UDP-GalNAc biosynthesis, Fru-6P => UDP-GalNAc (module M01002, partly present)
Step 1: D-Fructose 6-phosphate <=> D-Glucosamine 6-phosphate. Reaction R00768 (glmS), as in step 1 of module M00909.
Step 2: D-Glucosamine 6-phosphate <=> D-Galactosamine 6-phosphate. Reaction R12220. No gene is listed for this step.
Step 3: D-Galactosamine 6-phosphate <=> alpha-D-Galactosamine 1-phosphate. Reaction R12221. No gene is listed for this step.
Step 4: alpha-D-Galactosamine 1-phosphate <=> N-Acetyl-alpha-D-galactosamine 1-phosphate. Acetyl-CoA + alpha-D-Galactosamine 1-phosphate <=> CoA + N-Acetyl-alpha-D-galactosamine 1-phosphate (R12242, EC 2.3.1.276). Catalysed by UDP-N-acetylglucosamine diphosphorylase / glucose-1-phosphate thymidylyltransferase / UDP-N-acetylgalactosamine diphosphorylase / glucosamine-1-phosphate N-acetyltransferase / galactosamine-1-phosphate N-acetyltransferase: KHC33_02680.
Step 5: N-Acetyl-alpha-D-galactosamine 1-phosphate <=> UDP-N-acetyl-D-galactosamine. UTP + N-Acetyl-alpha-D-galactosamine 1-phosphate <=> Diphosphate + UDP-N-acetyl-D-galactosamine (R10183, EC 2.7.7.83). Catalysed by UDP-N-acetylglucosamine diphosphorylase / glucose-1-phosphate thymidylyltransferase / UDP-N-acetylgalactosamine diphosphorylase / glucosamine-1-phosphate N-acetyltransferase / galactosamine-1-phosphate N-acetyltransferase: KHC33_02680.

Methionine degradation (module M00035, partly present)
Step 1: L-Methionine <=> S-Adenosyl-L-methionine. Orthophosphate + Diphosphate + S-Adenosyl-L-methionine <=> ATP + L-Methionine + H2O (R00177, EC 2.5.1.6). Catalysed by S-adenosylmethionine synthetase: KHC33_09095.
Step 2: S-Adenosyl-L-methionine <=> S-Adenosyl-L-homocysteine. Reaction R04858. No gene is listed for this step.
Step 3: S-Adenosyl-L-homocysteine <=> L-Homocysteine. S-Adenosyl-L-homocysteine + H2O <=> Adenosine + L-Homocysteine (R00192, EC 3.13.2.1). Catalysed by adenosylhomocysteinase: KHC33_08925.
Step 4: L-Serine + L-Homocysteine <=> L-Cystathionine. Reaction R01290. No gene is listed for this step.

Glycogen degradation, glycogen => glucose-6P (module M00855, partly present)
Step 1: Starch <=> D-Glucose 1-phosphate. Starch + Orthophosphate <=> Amylose + D-Glucose 1-phosphate (R02111, EC 2.4.1.1). Catalysed by glycogen phosphorylase: glgP (KHC33_08045); 4-alpha-glucanotransferase: malQ (KHC33_11600).
Step 2: D-Glucose 1-phosphate <=> D-Glucose 6-phosphate (R08639, EC 5.4.2.2). Catalysed by phosphomannomutase / phosphoglucomutase: glmM.

CDP-Abe biosynthesis, Glc-1P => CDP-Abe (module M01030, partly present)
Step 1: D-Glucose 1-phosphate <=> CDP-glucose. CTP + D-Glucose 1-phosphate <=> Diphosphate + CDP-glucose (R00956, EC 2.7.7.33). Catalysed by glucose-1-phosphate cytidylyltransferase: rfbF (KHC33_00985).
Step 2: CDP-glucose <=> CDP-4-dehydro-6-deoxy-D-glucose. CDP-glucose <=> CDP-4-dehydro-6-deoxy-D-glucose + H2O (R02426, EC 4.2.1.45). Catalysed by CDP-glucose 4,6-dehydratase: rfbG (KHC33_00990).
Step 3: CDP-4-dehydro-6-deoxy-D-glucose <=> CDP-4-dehydro-3,6-dideoxy-D-glucose. Reaction R03391 or R03392. No gene is listed for this step.
Step 4: CDP-4-dehydro-3,6-dideoxy-D-glucose <=> CDP-abequose. Reaction R08711. No gene is listed for this step.

Further reactions
- Acetoacetyl-[acp] <=> (3R)-3-Hydroxybutanoyl-[acyl-carrier protein]. (3R)-3-Hydroxybutanoyl-[acyl-carrier protein] + NADP+ <=> Acetoacetyl-[acp] + NADPH + H+ (R04533, EC 1.1.1.100). Catalysed by 3-oxoacyl-[acyl-carrier protein] reductase: KHC33_00950, KHC33_00955.
- 3-Oxohexanoyl-[acp] <=> (3R)-3-Hydroxyhexanoyl-[acyl-carrier protein]. (3R)-3-Hydroxyhexanoyl-[acyl-carrier protein] + NADP+ <=> 3-Oxohexanoyl-[acp] + NADPH + H+ (R04953, EC 1.1.1.100). Catalysed by 3-oxoacyl-[acyl-carrier protein] reductase: KHC33_00950, KHC33_00955.
- 3-Oxooctanoyl-[acp] <=> (3R)-3-Hydroxyoctanoyl-[acyl-carrier protein]. (3R)-3-Hydroxyoctanoyl-[acyl-carrier protein] + NADP+ <=> 3-Oxooctanoyl-[acp] + NADPH + H+ (R04536, EC 1.1.1.100). Catalysed by 3-oxoacyl-[acyl-carrier protein] reductase: KHC33_00950, KHC33_00955.
- 3-Oxodecanoyl-[acp] <=> (3R)-3-Hydroxydecanoyl-[acyl-carrier protein]. (3R)-3-Hydroxydecanoyl-[acyl-carrier protein] + NADP+ <=> 3-Oxodecanoyl-[acp] + NADPH (R04534, EC 1.1.1.100). Catalysed by 3-oxoacyl-[acyl-carrier protein] reductase: KHC33_00950, KHC33_00955.
- 3-Oxododecanoyl-[acp] <=> (3R)-3-Hydroxydodecanoyl-[acyl-carrier protein]. (3R)-3-Hydroxydodecanoyl-[acyl-carrier protein] + NADP+ <=> 3-Oxododecanoyl-[acp] + NADPH + H+ (R04964, EC 1.1.1.100). Catalysed by 3-oxoacyl-[acyl-carrier protein] reductase: KHC33_00950, KHC33_00955.
- 3-Oxotetradecanoyl-[acp] <=> (3R)-3-Hydroxytetradecanoyl-[acyl-carrier protein]. (3R)-3-Hydroxytetradecanoyl-[acyl-carrier protein] + NADP+ <=> 3-Oxotetradecanoyl-[acp] + NADPH + H+ (R04566, EC 1.1.1.100). Catalysed by 3-oxoacyl-[acyl-carrier protein] reductase: KHC33_00950, KHC33_00955.
- 3-Oxohexadecanoyl-[acp] <=> (3R)-3-Hydroxypalmitoyl-[acyl-carrier protein]. (3R)-3-Hydroxypalmitoyl-[acyl-carrier protein] + NADP+ <=> 3-Oxohexadecanoyl-[acp] + NADPH + H+ (R04543, EC 1.1.1.100). Catalysed by 3-oxoacyl-[acyl-carrier protein] reductase: KHC33_00950, KHC33_00955.
- 3-Oxohexanoyl-CoA <=> Butanoyl-CoA + Acetyl-CoA. Acetyl-CoA + Butanoyl-CoA <=> CoA + 3-Oxohexanoyl-CoA (R01177, EC 2.3.1.9). Catalysed by acetyl-CoA C-acetyltransferase: KHC33_13460.
- 2-Hydroxymuconate <=> gamma-Oxalocrotonate (R03966, EC 5.3.2.6). Catalysed by 4-oxalocrotonate tautomerase: KHC33_05950.
- 2-Hydroxy-5-methyl-cis,cis-muconate <=> 2-Oxo-5-methyl-cis-muconate (R05389, EC 5.3.2.6). Catalysed by 4-oxalocrotonate tautomerase: KHC33_05950.
- 2-Oxoglutarate <=> L-Glutamate. L-Glutamate + NADP+ + H2O <=> 2-Oxoglutarate + Ammonia + NADPH + H+ (R00248, EC 1.4.1.13). Catalysed by glutamate synthase (NADPH) small chain: gltA (KHC33_08540).
- 7,8-Dihydroneopterin <=> 6-(Hydroxymethyl)-7,8-dihydropterin. 7,8-Dihydroneopterin <=> Glycolaldehyde + 6-(Hydroxymethyl)-7,8-dihydropterin (R03504, EC 4.1.2.25). Catalysed by dihydroneopterin aldolase: KHC33_09490.
- 6-(Hydroxymethyl)-7,8-dihydropterin <=> 6-Hydroxymethyl-7,8-dihydropterin diphosphate. ATP + 6-(Hydroxymethyl)-7,8-dihydropterin <=> AMP + 6-Hydroxymethyl-7,8-dihydropterin diphosphate (R03503, EC 2.7.6.3). Catalysed by 2-amino-4-hydroxy-6-hydroxymethyldihydropteridine diphosphokinase: KHC33_10380.
- 6-(Hydroxymethyl)-7,8-dihydropterin <=> Dihydropteroate. 6-(Hydroxymethyl)-7,8-dihydropterin + 4-Aminobenzoate <=> Dihydropteroate + H2O (R03066, EC 2.5.1.15). Catalysed by dihydropteroate synthase: folP (KHC33_03995).
- 6-Hydroxymethyl-7,8-dihydropterin diphosphate <=> Dihydropteroate. 6-Hydroxymethyl-7,8-dihydropterin diphosphate + 4-Aminobenzoate <=> Diphosphate + Dihydropteroate (R03067, EC 2.5.1.15). Catalysed by dihydropteroate synthase: folP.
- S-Methyl-5-thio-D-ribose 1-phosphate <=> S-Methyl-5-thio-D-ribulose 1-phosphate (R04420, EC 5.3.1.23). Catalysed by methylthioribose-1-phosphate isomerase: mtnA (KHC33_10330).
- L-2-Aminoadipate <=> 2-Oxoadipate. L-2-Aminoadipate + 2-Oxoglutarate <=> 2-Oxoadipate + L-Glutamate (R01939, EC 2.6.1.39). Catalysed by 2-aminoadipate transaminase: KHC33_00405, KHC33_07475.
- alpha-D-Glucose 6-phosphate <=> beta-D-Glucose 6-phosphate (R02739, EC 5.3.1.9). Catalysed by glucose-6-phosphate isomerase, archaeal: KHC33_03620.
- L-Glutamate <=> L-Glutamyl-tRNA(Glu). tRNA(Glu) + L-Glutamate + ATP <=> L-Glutamyl-tRNA(Glu) + Diphosphate + AMP (R05578, EC 6.1.1.17). Catalysed by glutamyl-tRNA synthetase: KHC33_02525.
- 2-Phosphoglycolate <=> Glycolate. 2-Phosphoglycolate + H2O <=> Glycolate + Orthophosphate (R01334, EC 3.1.3.18). Catalysed by phosphoglycolate phosphatase: KHC33_02215.
- Glyoxylate + L-Glutamate <=> 2-Oxoglutarate + Glycine. Glycine + 2-Oxoglutarate <=> Glyoxylate + L-Glutamate (R00372, EC 2.6.1.-). Catalysed by 2-aminoadipate transaminase: KHC33_00405, KHC33_07475.
- Glyoxylate <=> Glycine. L-Alanine + Glyoxylate <=> Pyruvate + Glycine (R00369, EC 2.6.1.-). Catalysed by 2-aminoadipate transaminase: KHC33_00405, KHC33_07475.
- Glycine <=> Ammonia. Glycine + Tetrahydrofolate + NAD+ <=> 5,10-Methylenetetrahydrofolate + Ammonia + CO2 + NADH + H+ (R01221, EC 1.4.1.27). Catalysed by dihydrolipoyl dehydrogenase: KHC33_03440.
- 3-Ketoglutaryl-[acp] methyl ester <=> 3-Hydroxyglutaryl-[acp] methyl ester. 3-Ketoglutaryl-[acp] methyl ester + NADPH + H+ <=> 3-Hydroxyglutaryl-[acp] methyl ester + NADP+ (R10116, EC 1.1.1.100). Catalysed by 3-oxoacyl-[acyl-carrier protein] reductase: KHC33_00950, KHC33_00955.
- 3-Ketopimeloyl-[acp] methyl ester <=> 3-Hydroxypimeloyl-[acp] methyl ester. 3-Ketopimeloyl-[acp] methyl ester + NADPH + H+ <=> 3-Hydroxypimeloyl-[acp] methyl ester + NADP+ (R10120, EC 1.1.1.100). Catalysed by 3-oxoacyl-[acyl-carrier protein] reductase: KHC33_00950, KHC33_00955.
- Adenylyl-[sulfur-carrier protein] <=> Thiocarboxy-[sulfur-carrier protein]. [Enzyme]-S-sulfanylcysteine + Adenylyl-[sulfur-carrier protein] + Reduced acceptor <=> AMP + Thiocarboxy-[sulfur-carrier protein] + [Enzyme]-cysteine + Acceptor (R07461, EC 2.8.1.4). Catalysed by tRNA uracil 4-sulfurtransferase: thiI (KHC33_04525), thiI (KHC33_15335).
- 4-Hydroxy-3-polyprenylbenzoate <=> 2-Polyprenylphenol. 2-Polyprenylphenol + CO2 <=> 4-Hydroxy-3-polyprenylbenzoate (R04985, EC 4.1.1.98). Catalysed by flavin prenyltransferase: KHC33_16810.
- UDP-glucose <=> UDP-glucuronate. UDP-glucose + H2O + 2 NAD+ <=> UDP-glucuronate + 2 NADH + 2 H+ (R00286, EC 1.1.1.22). Catalysed by UDPglucose 6-dehydrogenase: KHC33_01195.
- Adenosyl cobyrinate a,c diamide <=> Adenosyl cobyrinate hexaamide. Adenosyl cobyrinate a,c diamide + 4 L-Glutamine + 4 ATP + 4 H2O <=> Adenosyl cobyrinate hexaamide + 4 L-Glutamate + 4 Orthophosphate + 4 ADP (R05225, EC 6.3.5.10). Catalysed by adenosylcobyric acid synthase: KHC33_02375.
- Adenosyl cobyrinate hexaamide <=> Adenosyl cobinamide. ATP + Adenosyl cobyrinate hexaamide + (R)-1-Aminopropan-2-ol <=> ADP + Orthophosphate + Adenosyl cobinamide (R07302, EC 6.3.1.10). Catalysed by adenosylcobinamide-phosphate synthase: cobD (KHC33_16300).
- Adenosyl cobyrinate hexaamide <=> Adenosyl cobinamide phosphate. Adenosyl cobyrinate hexaamide + D-1-Aminopropan-2-ol O-phosphate + ATP <=> Adenosyl cobinamide phosphate + ADP + Orthophosphate (R06529, EC 6.3.1.10). Catalysed by adenosylcobinamide-phosphate synthase: cobD.
- Adenosyl cobinamide phosphate <=> Adenosine-GDP-cobinamide. Adenosyl cobinamide phosphate + GTP <=> Adenosine-GDP-cobinamide + Diphosphate (R05222, EC 2.7.7.62). Catalysed by adenosylcobinamide-phosphate guanylyltransferase: KHC33_09010.
- Adenosine-GDP-cobinamide + alpha-Ribazole <=> Cobamide coenzyme. Cobamide coenzyme + GMP <=> Adenosine-GDP-cobinamide + alpha-Ribazole (R05223, EC 2.7.8.26). Catalysed by adenosylcobinamide-GDP ribazoletransferase: cobS (KHC33_06165).
- Phenylacetic acid <=> Phenylacetyl-CoA. ATP + Phenylacetic acid + CoA <=> AMP + Diphosphate + Phenylacetyl-CoA (R02539, EC 6.2.1.30). Catalysed by phenylacetate-CoA ligase: KHC33_06335, KHC33_06340.
- L-Leucine <=> 4-Methyl-2-oxopentanoate. L-Leucine + 2-Oxoglutarate <=> 4-Methyl-2-oxopentanoate + L-Glutamate (R01090, EC 2.6.1.42). Catalysed by branched-chain amino acid aminotransferase: ilvE.
- Oxaloacetate <=> L-Aspartate. L-Aspartate + 2-Oxoglutarate <=> Oxaloacetate + L-Glutamate (R00355, EC 2.6.1.1). Catalysed by aspartate aminotransferase: KHC33_00040, KHC33_07485, KHC33_09155.
- Indoleglycerol phosphate <=> Indole. Indoleglycerol phosphate <=> Indole + D-Glyceraldehyde 3-phosphate (R02340, EC 4.2.1.20). Catalysed by tryptophan synthase alpha chain: KHC33_05455; tryptophan synthase beta chain: trpB.
- Nitrogen <=> Ammonia. 16 ATP + Nitrogen + 8 Reduced ferredoxin + 8 H+ + 16 H2O <=> 16 Orthophosphate + 16 ADP + 8 Oxidized ferredoxin + 2 Ammonia + Hydrogen (R05185, EC 1.18.6.1). Catalysed by nitrogenase molybdenum-iron protein alpha chain: nifD (KHC33_09875); nitrogenase iron protein NifH: cfbC (KHC33_09650), nifH (KHC33_09860); nitrogenase molybdenum-iron protein beta chain: KHC33_09880.
- 7,8-Dihydroneopterin 3'-triphosphate <=> 6-Carboxy-5,6,7,8-tetrahydropterin. 7,8-Dihydroneopterin 3'-triphosphate + H2O <=> 6-Carboxy-5,6,7,8-tetrahydropterin + Acetaldehyde + Triphosphate (R09959, EC 4.1.2.50). Catalysed by 6-pyruvoyltetrahydropterin/6-carboxytetrahydropterin synthase: KHC33_02800.
- 6-Carboxy-5,6,7,8-tetrahydropterin <=> 7-Carboxy-7-carbaguanine. 6-Carboxy-5,6,7,8-tetrahydropterin <=> 7-Carboxy-7-carbaguanine + Ammonia (R10002, EC 4.3.99.3). Catalysed by 7-carboxy-7-deazaguanine synthase: KHC33_02795.
- 7-Carboxy-7-carbaguanine <=> 7-Cyano-7-carbaguanine. 2 ATP + Ammonia + 7-Carboxy-7-carbaguanine <=> 2 AMP + 2 Diphosphate + 7-Cyano-7-carbaguanine (R09978, EC 6.3.4.20). Catalysed by 7-cyano-7-deazaguanine synthase: queC (KHC33_02790).
- Tetrahydrofolate + Acetyl-CoA <=> CO + 5-Methyltetrahydrofolate. Tetrahydrofolate + Acetyl-CoA <=> 5-Methyltetrahydrofolate + CoA + CO (R10243, EC 2.1.1.258, 2.3.1.169). Catalysed by acetyl-CoA decarbonylase/synthase, CODH/ACS complex subunit delta: cdhD; acetyl-CoA decarbonylase/synthase, CODH/ACS complex subunit gamma: KHC33_09850.
- IMP <=> Inosine. IMP + H2O <=> Inosine + Orthophosphate (R01126, EC 3.1.3.5). Catalysed by 5'/3'-nucleotidase: surE (KHC33_08685).
- AMP <=> Adenosine. AMP + H2O <=> Adenosine + Orthophosphate (R00183, EC 3.1.3.5). Catalysed by 5'/3'-nucleotidase: surE.
- Adenosine <=> Inosine. Adenosine + H2O <=> Inosine + Ammonia (R01560, EC 3.5.4.4). Catalysed by adenosine deaminase: KHC33_07120.
- Thiamin monophosphate <=> Thiamine. Thiamin monophosphate + H2O <=> Thiamine + Orthophosphate (R02135, EC 3.1.3.100). Catalysed by ribosome biogenesis GTPase / thiamine phosphate phosphatase: rsgA (KHC33_06850).
- UDP-N-acetyl-alpha-D-glucosamine <=> UDP-2-acetamido-2,6-dideoxy-beta-L-arabino-hexos-4-ulose. UDP-N-acetyl-alpha-D-glucosamine <=> UDP-2-acetamido-2,6-dideoxy-beta-L-arabino-hexos-4-ulose + H2O (R09697, EC 4.2.1.115). Catalysed by UDP-N-acetylglucosamine 4,6-dehydratase: pseB (KHC33_01395).
- Uracil <=> 5,6-Dihydrouracil. 5,6-Dihydrouracil + NAD+ <=> Uracil + NADH + H+ (R00977, EC 1.3.1.1). Catalysed by dihydropyrimidine dehydrogenase (NAD+) subunit PreA: preA (KHC33_16630).
- Thymine <=> (R)-5,6-Dihydrothymine. (R)-5,6-Dihydrothymine + NAD+ <=> Thymine + NADH + H+ (R11026, EC 1.3.1.1). Catalysed by dihydropyrimidine dehydrogenase (NAD+) subunit PreA: preA.
- 7,8-Dihydroneopterin 3'-triphosphate <=> 6-Pyruvoyltetrahydropterin. 7,8-Dihydroneopterin 3'-triphosphate <=> 6-Pyruvoyltetrahydropterin + Triphosphate (R04286, EC 4.2.3.12). Catalysed by 6-pyruvoyltetrahydropterin/6-carboxytetrahydropterin synthase: KHC33_02800.
- Ammonia <=> L-Glutamine. ATP + L-Glutamate + Ammonia <=> ADP + Orthophosphate + L-Glutamine (R00253, EC 6.3.1.2). Catalysed by glutamine synthetase: glnA (KHC33_09720).
- (2R)-3-Sulfolactate <=> 3-Sulfopyruvate. (2R)-3-Sulfolactate + NAD+ <=> 3-Sulfopyruvate + NADH + H+ (R07136, EC 1.1.1.37). Catalysed by malate dehydrogenase: KHC33_08285, KHC33_15880.
- 3-Sulfopyruvate <=> Sulfoacetaldehyde. 3-Sulfopyruvate <=> Sulfoacetaldehyde + CO2 (R05774, EC 4.1.1.79). Catalysed by sulfopyruvate decarboxylase: comE (KHC33_02005).
- Sulfoacetaldehyde <=> Coenzyme M. [Protein]-S-sulfanyl-L-cysteine + Sulfoacetaldehyde + 4 Reduced ferredoxin + 4 H+ <=> [Protein]-L-cysteine + Coenzyme M + 4 Oxidized ferredoxin (R09153, EC 2.8.1.17). Catalysed by sulfoacetaldehyde sulfurtransferase: KHC33_01995.
- D-Glyceraldehyde <=> D-Glycerate. D-Glyceraldehyde + H2O + Oxidized ferredoxin <=> D-Glycerate + H+ + Reduced ferredoxin (R08571, EC 1.2.7.5). Catalysed by aldehyde:ferredoxin oxidoreductase: KHC33_11925.
- L-Aspartate <=> beta-Alanine. L-Aspartate <=> beta-Alanine + CO2 (R00489, EC 4.1.1.11). Catalysed by tyrosine decarboxylase / aspartate 1-decarboxylase: mfnA.
- O-Phospho-L-homoserine <=> L-Threonine. O-Phospho-L-homoserine + H2O <=> L-Threonine + Orthophosphate (R01466, EC 4.2.3.1). Catalysed by threonine synthase: KHC33_06310.
- Acetoacetate <=> Acetone. Acetoacetate <=> Acetone + CO2 (R01366, EC 4.1.1.4). Catalysed by acetoacetate decarboxylase: KHC33_03765.
- UDP-2,3-diacetamido-2,3-dideoxy-alpha-D-glucuronate <=> UDP-2,3-diacetamido-2,3-dideoxy-alpha-D-mannuronate (R09600, EC 5.1.3.23). Catalysed by UDP-GlcNAc3NAcA epimerase: wecB (KHC33_15080).
- 1D-myo-Inositol 3-phosphate <=> myo-Inositol. 1D-myo-Inositol 3-phosphate + H2O <=> myo-Inositol + Orthophosphate (R01187, EC 3.1.3.25). Catalysed by myo-inositol-1(or 4)-monophosphatase: KHC33_09195.
- (S)-1-Pyrroline-5-carboxylate <=> L-Proline. L-Proline + NADP+ <=> (S)-1-Pyrroline-5-carboxylate + NADPH + H+ (R01251, EC 1.5.1.2). Catalysed by pyrroline-5-carboxylate reductase: KHC33_10810.
- 3'-Phosphoadenylyl sulfate <=> Sulfite. Thioredoxin + 3'-Phosphoadenylyl sulfate <=> Thioredoxin disulfide + Sulfite + Adenosine 3',5'-bisphosphate (R02021, EC 1.8.4.8). Catalysed by phosphoadenosine phosphosulfate reductase: KHC33_03725.
- Dihydrolipoylprotein <=> Lipoylprotein. Dihydrolipoylprotein + NAD+ <=> Lipoylprotein + NADH + H+ (R03815, EC 1.8.1.4). Catalysed by dihydrolipoyl dehydrogenase: KHC33_03440.
- UDP-alpha-D-galactose <=> UDP-glucose. UDP-glucose <=> UDP-alpha-D-galactose (R00291, EC 5.1.3.2). Catalysed by UDP-glucose 4-epimerase: KHC33_12330.
- (S)-1-Pyrroline-5-carboxylate <=> L-Proline. L-Proline + NAD+ <=> (S)-1-Pyrroline-5-carboxylate + NADH + H+ (R01248, EC 1.5.1.2). Catalysed by pyrroline-5-carboxylate reductase: KHC33_10810.
- GMP <=> Guanosine. GMP + H2O <=> Guanosine + Orthophosphate (R01227, EC 3.1.3.5). Catalysed by 5'/3'-nucleotidase: surE.
- dTDP-4-oxo-6-deoxy-D-glucose <=> dTDP-4-amino-4,6-dideoxy-D-galactose. dTDP-4-amino-4,6-dideoxy-D-galactose + 2-Oxoglutarate <=> dTDP-4-oxo-6-deoxy-D-glucose + L-Glutamate (R04438, EC 2.6.1.59). Catalysed by dTDP-4-amino-4,6-dideoxygalactose transaminase: rffA (KHC33_01490).
- 3-Phospho-D-glycerate <=> 3-Phosphonooxypyruvate. 3-Phospho-D-glycerate + NAD+ <=> 3-Phosphonooxypyruvate + NADH + H+ (R01513, EC 1.1.1.95). Catalysed by D-3-phosphoglycerate dehydrogenase / 2-oxoglutarate reductase: serA (KHC33_01590).
- L-Arogenate <=> L-Phenylalanine. L-Arogenate <=> L-Phenylalanine + H2O + CO2 (R00691, EC 4.2.1.51). Catalysed by chorismate mutase / prephenate dehydratase: KHC33_11785.
- Betaine aldehyde <=> Betaine. Betaine aldehyde + NAD+ + H2O <=> Betaine + NADH + 2 H+ (R02565, EC 1.2.1.8). Catalysed by betaine-aldehyde dehydrogenase: KHC33_05495.
- Betaine aldehyde <=> Betaine. Betaine aldehyde + NADP+ + H2O <=> Betaine + NADPH + 2 H+ (R02566, EC 1.2.1.8). Catalysed by betaine-aldehyde dehydrogenase: KHC33_05495.
- Hexadecanoic acid <=> Palmitoyl-CoA. ATP + Hexadecanoic acid + CoA <=> AMP + Palmitoyl-CoA + Diphosphate (R01280, EC 6.2.1.3). Catalysed by long-chain-fatty-acid---CoA ligase: KHC33_00930, KHC33_16900.
- Ubiquinone + NADH + H+ => Ubiquinol + NAD+. Ubiquinone + NADH + H+ + 4 H+ <=> Ubiquinol + NAD+ + 4 H+ (R11945, EC 7.1.1.2). Catalysed by NADH-quinone oxidoreductase subunit E: KHC33_06775; NADH-quinone oxidoreductase subunit F: KHC33_06780.
- D-Ribose 5-phosphate <=> 5-Phospho-alpha-D-ribose 1-diphosphate. ATP + D-Ribose 5-phosphate <=> AMP + 5-Phospho-alpha-D-ribose 1-diphosphate (R01049, EC 2.7.6.1). Catalysed by ribose-phosphate pyrophosphokinase: KHC33_08815.
- ADP + Orthophosphate <=> ATP + H2O. ATP + H2O <=> ADP + Orthophosphate (R00086, EC 3.6.1.15). Catalysed by nucleoside-triphosphatase: KHC33_14365.
- D-Ribose 5-phosphate + D-Glyceraldehyde 3-phosphate + L-Glutamine <=> Pyridoxal phosphate. D-Ribose 5-phosphate + D-Glyceraldehyde 3-phosphate + L-Glutamine <=> Pyridoxal phosphate + L-Glutamate + 3 H2O + Orthophosphate (R10089, EC 4.3.3.6). Catalysed by pyridoxal 5'-phosphate synthase pdxS subunit: pdxS (KHC33_16305); pyridoxal 5'-phosphate synthase pdxT subunit: pdxT (KHC33_16310).
- 2-Oxoadipate <=> Glutaryl-CoA. 2-Oxoadipate + CoA + NAD+ <=> Glutaryl-CoA + CO2 + NADH + H+ (R01933, EC 1.2.1.-). Catalysed by dihydrolipoyl dehydrogenase: KHC33_03440.
- 3-Oxostearoyl-[acp] <=> (3R)-3-Hydroxyoctadecanoyl-[acyl-carrier protein]. 3-Oxostearoyl-[acp] + NADPH + H+ <=> (3R)-3-Hydroxyoctadecanoyl-[acyl-carrier protein] + NADP+ (R07763, EC 1.1.1.100). Catalysed by 3-oxoacyl-[acyl-carrier protein] reductase: KHC33_00950, KHC33_00955.
- CoA <=> Acyl-carrier protein. CoA + Apo-[acyl-carrier protein] <=> Adenosine 3',5'-bisphosphate + Acyl-carrier protein (R01625, EC 2.7.8.7). Catalysed by holo-[acyl-carrier protein] synthase: acpS (KHC33_00920).
- L-Glutamate <=> L-Glutamine. L-Glutamine + H2O <=> L-Glutamate + Ammonia (R00256, EC 3.5.1.2, 6.3.5.5). Catalysed by carbamoyl-phosphate synthase large subunit: KHC33_01425, carB; carbamoyl-phosphate synthase small subunit: carA; phosphoribosylformylglycinamidine synthase subunit PurQ / glutaminase: KHC33_11360.
- 2-Oxoglutaramate <=> 2-Oxoglutarate. 2-Oxoglutaramate + H2O <=> 2-Oxoglutarate + Ammonia (R00269, EC 3.5.1.3). Catalysed by omega-amidase: KHC33_08780.
- 2-Oxoglutarate <=> L-Glutamate. 2 L-Glutamate + NADP+ <=> L-Glutamine + 2-Oxoglutarate + NADPH + H+ (R00114, EC 1.4.1.13). Catalysed by glutamate synthase (NADPH) small chain: gltA.
- (4R)-4-Hydroxy-2-oxoglutarate <=> L-erythro-4-Hydroxyglutamate. L-erythro-4-Hydroxyglutamate + 2-Oxoglutarate <=> (4R)-4-Hydroxy-2-oxoglutarate + L-Glutamate (R05052, EC 2.6.1.1). Catalysed by aspartate aminotransferase: KHC33_00040, KHC33_07485, KHC33_09155.
- Ammonia <=> Hydroxylamine. Ammonia + NAD+ + H2O <=> Hydroxylamine + NADH + H+ (R00143, EC 1.7.99.1). Catalysed by hydroxylamine reductase: hcp (KHC33_03010), hcp (KHC33_15365).
- Acetate <=> Acetyl adenylate. ATP + Acetate <=> Diphosphate + Acetyl adenylate (R00316, EC 6.2.1.1). Catalysed by acetyl-CoA synthetase: acs, KHC33_10510, KHC33_16565.
- Acetyl adenylate <=> Acetyl-CoA. Acetyl adenylate + CoA <=> AMP + Acetyl-CoA (R00236, EC 6.2.1.1). Catalysed by acetyl-CoA synthetase: acs, KHC33_10510, KHC33_16565.
